Cardiolipin Biosynthesis CL(22:5(4Z,7Z,10Z,13Z,16Z)/16:1(9Z)/18:2(9Z,12Z)/16:0) (SMP0236817)

Organism: Homo sapiens
Category: Metabolite Pathway / Metabolic

Description:
Cardiolipin (CL) is an important component of the inner mitochondrial membrane where it constitutes about 20% of the total lipid composition. It is essential for the optimal function of numerous enzymes that are involved in mitochondrial energy metabolism (Wikipedia). Cardiolipin biosynthesis occurs mainly in the mitochondria, but there also exists an alternative synthesis route for CDP-diacylglycerol that takes place in the endoplasmic reticulum. This second route may supplement this pathway. All membrane-localized enzymes are coloured dark green in the image. First, dihydroxyacetone phosphate (or glycerone phosphate) from glycolysis is used by the cytosolic enzyme glycerol-3-phosphate dehydrogenase [NAD(+)] to synthesize sn-glycerol 3-phosphate. Second, the mitochondrial outer membrane enzyme glycerol-3-phosphate acyltransferase esterifies an acyl-group to the sn-1 position of sn-glycerol 3-phosphate to form 1-acyl-sn-glycerol 3-phosphate (lysophosphatidic acid or LPA). Third, the enzyme 1-acyl-sn-glycerol-3-phosphate acyltransferase converts LPA into phosphatidic acid (PA or 1,2-diacyl-sn-glycerol 3-phosphate) by esterifying an acyl-group to the sn-2 position of the glycerol backbone. PA is then transferred to the inner mitochondrial membrane to continue cardiolipin synthesis. Fourth, magnesium-dependent phosphatidate cytidylyltransferase catalyzes the conversion of PA into CDP-diacylglycerol. Fifth, CDP-diacylglycerol--glycerol-3-phosphate 3-phosphatidyltransferase synthesizes phosphatidylglycerophosphate (PGP). Sixth, phosphatidylglycerophosphatase and protein-tyrosine phosphatase dephosphorylates PGP to form phosphatidylglycerol (PG). Last, cardiolipin synthase catalyzes the synthesis of cardiolipin by transferring a phosphatidyl group from a second CDP-diacylglycerol to PG. It requires a divalent metal cation cofactor.

Reactions among these elements:
1. Dihydroxyacetone phosphate + NADH => Glycerol 3-phosphate + NAD; catalyst: Glycerol-3-phosphate dehydrogenase [NAD(+)], cytoplasmic (GPD1)
2. Osbondoyl-CoA + Glycerol 3-phosphate => Coenzyme A + LysoPA(22:5(4Z,7Z,10Z,13Z,16Z)/0:0); catalyst: Glycerol-3-phosphate acyltransferase (GPAM)
3. LysoPA(22:5(4Z,7Z,10Z,13Z,16Z)/0:0) + Palmitoleyl-CoA => PA(22:5(4Z,7Z,10Z,13Z,16Z)/16:1(9Z)) + Coenzyme A; catalyst: 1-Acyl-sn-glycerol-3-phosphate acyltransferase epsilon (AGPAT5)
4. Cytidine triphosphate + PA(22:5(4Z,7Z,10Z,13Z,16Z)/16:1(9Z)) => Pyrophosphate + CDP-DG(22:5(4Z,7Z,10Z,13Z,16Z)/16:1(9Z)); catalyst: Phosphatidate cytidylyltransferase 2 (CDS2)
5. CDP-DG(22:5(4Z,7Z,10Z,13Z,16Z)/16:1(9Z)) + Glycerol 3-phosphate => PGP(22:5(4Z,7Z,10Z,13Z,16Z)/16:1(9Z)) + Cytidine monophosphate; catalyst: CDP-diacylglycerol--glycerol-3-phosphate 3-phosphatidyltransferase, mitochondrial (PGS1)

Proteins:
Glycerol-3-phosphate dehydrogenase [NAD(+)], cytoplasmic (GPD1, P21695); 1-Acyl-sn-glycerol-3-phosphate acyltransferase epsilon (AGPAT5, Q9NUQ2); Phosphatidate cytidylyltransferase 2 (CDS2, O95674); CDP-diacylglycerol--glycerol-3-phosphate 3-phosphatidyltransferase, mitochondrial (PGS1, Q32NB8); Phosphatidylglycerophosphatase and protein-tyrosine phosphatase 1 (PTPMT1, Q8WUK0); Cardiolipin synthase (CRLS1, Q9UJA2); Glycerol-3-phosphate acyltransferase

Genes in the diagram:
GPAM

Metabolites:
CDP-DG(18:2(9Z,12Z)/16:0); CDP-DG(22:5(4Z,7Z,10Z,13Z,16Z)/16:1(9Z)); Coenzyme A; Cytidine monophosphate; Cytidine triphosphate; Dihydroxyacetone phosphate; Glycerol 3-phosphate; Hydrogen Ion; LysoPA(22:5(4Z,7Z,10Z,13Z,16Z)/0:0); NAD; NADH; Osbondoyl-CoA; PA(22:5(4Z,7Z,10Z,13Z,16Z)/16:1(9Z)); Palmitoleyl-CoA; PG(16:0/16:0); PGP(22:5(4Z,7Z,10Z,13Z,16Z)/16:1(9Z)); Phosphate; Pyrophosphate; Water

References:
PMID 16678169, PMID 21173190, PMID 22409430, PMID 18238778, PMID 16460752, PMID 24549054, PMID 7772607, PMID 14702039, PMID 17974005